A KEGG organism pathway
Organism: Bacillus thuringiensis serovar thuringiensis IS5056 (Prokaryotes > Bacteria > Bacilli > Bacillus)
Projected from a reference pathway through KEGG orthologs, so not all of it need apply to this organism.
Only part of this genome's gene assignments is listed here.

Reactions:
  3-Oxoadipyl-CoA => Succinyl-CoA + Acetyl-CoA. Succinyl-CoA + Acetyl-CoA <=> CoA + 3-Oxoadipyl-CoA (R00829, EC 2.3.1.16). Catalysed by acetyl-CoA acyltransferase: H175_ch5147.
  3-Hydroxypimeloyl-CoA => 3-Oxopimeloyl-CoA. 3-Hydroxypimeloyl-CoA + NAD+ <=> 3-Oxopimeloyl-CoA + NADH + H+ (R05305, EC 1.1.1.35). Catalysed by 3-hydroxyacyl-CoA dehydrogenase: H175_ch5148.
  3-Oxopimeloyl-CoA => Glutaryl-CoA. 3-Oxopimeloyl-CoA + CoA <=> Glutaryl-CoA + Acetyl-CoA (R05586, EC 2.3.1.16). Catalysed by acetyl-CoA acyltransferase: H175_ch5147.
  (S)-3-Hydroxybutanoyl-CoA => Acetoacetyl-CoA. (S)-3-Hydroxybutanoyl-CoA + NADP+ <=> Acetoacetyl-CoA + NADPH + H+ (R01976, EC 1.1.1.157). Catalysed by 3-hydroxybutyryl-CoA dehydrogenase: H175_233p043, H175_ch5472.
  Acetoacetyl-CoA => Acetyl-CoA. 2 Acetyl-CoA <=> CoA + Acetoacetyl-CoA (R00238, EC 2.3.1.16, 2.3.1.9). Catalysed by acetyl-CoA C-acetyltransferase: H175_ch3632, H175_ch4095, H175_ch5473; acetyl-CoA acyltransferase: H175_ch5147.

The pathway described above: Benzoate degradation - Bacillus thuringiensis serovar thuringiensis IS5056
KEGG pathway btht00362
Class: Metabolism > Xenobiotics biodegradation and metabolism
